Lactobacillus plantarum strain 43-3 (Tjmoutinho/Lactobacillus): One carbon pool by folate
Organism: Lactiplantibacillus plantarum
11 reactions and 7 genes.
The model file names no subsystems; reactions are grouped by the subsystem or pathway that their identifiers have in BiGG, VMH, KEGG or MetaCyc, so a group may be only a fragment of its pathway.

reaction | equation | compartment | EC | gene rule | PMID
rxn00910_c: 5-methyltetrahydrofolate:NADP+ oxidoreductase | NADP + 5-Methyltetrahydrofolate <-> NADPH + H+ + 5-10-Methylenetetrahydrofolate | cytosol | 1.5.1.20 | 1590_._191_._peg_._2380 | -
rxn00907_c: 5,10-methylenetetrahydrofolate:NADP+ oxidoreductase | NADP + 5-10-Methylenetetrahydrofolate <-> NADPH + 5-10-Methenyltetrahydrofolate | cytosol | 1.5.1.5 | 1590_._191_._peg_._301 and 1590_._191_._peg_._301 | -
rxn01211_c: 5,10-Methenyltetrahydrofolate 5-hydrolase(decyclizing) | H2O + 5-10-Methenyltetrahydrofolate <-> H+ + 10-Formyltetrahydrofolate | cytosol | 3.5.4.9 | 1590_._191_._peg_._1225 or (1590_._191_._peg_._301 and 1590_._191_._peg_._301) | -
rxn00690_c: Formate:tetrahydrofolate ligase (ADP-forming) | ATP + Formate + Tetrahydrofolate <-> ADP + Phosphate + 10-Formyltetrahydrofolate | cytosol | 6.3.4.3 | 1590_._191_._peg_._1225 | -
rxn03005_c: rxn03005 | 2 H+ + Tetrahydrofolate + N-Formyl-GAR <-> H2O + 5-10-Methenyltetrahydrofolate + GAR | cytosol | 2.1.2.2 | 1590_._191_._peg_._464 | -
rxn01652_c: S-Aminomethyldihydrolipoylprotein:(6S)-tetrahydrofolate aminomethyltransferase (ammonia-forming) | H2O + 5-10-Methenyltetrahydrofolate <-> H+ + 5-Formyltetrahydrofolate | cytosol | 2.1.2.10 | 1590_._191_._peg_._464 | -
rxn02283_c: 5-Formyltetrahydrofolate:L-glutamate N-formiminotransferase | L-Glutamate + 5-Formyltetrahydrofolate <-> H+ + Tetrahydrofolate + N-Formyl-L-glutamate | cytosol | 2.1.2.5 | 1590_._191_._peg_._1732 | -
rxn00686_c: 5,6,7,8-Tetrahydrofolate:NADP+ oxidoreductase | NADP + Tetrahydrofolate <-> NADPH + H+ + Dihydrofolate | cytosol | 1.5.1.3 | 1590_._191_._peg_._1539 | -
rxn01602_c: Dihydrofolate:NADP+ oxidoreductase | NADP + Dihydrofolate <-> NADPH + H+ + Folate | cytosol | 1.5.1.3 | 1590_._191_._peg_._1539 | -
rxn01653_c: 5-Formyltetrahydrofolate cyclo-ligase (ADP-forming) | ATP + 5-Formyltetrahydrofolate -> ADP + Phosphate + 5-10-Methenyltetrahydrofolate | cytosol | 6.3.3.2 | 1590_._191_._peg_._327 | -
rxn04954_c: 5-methyltetrahydrofolate:NAD+ oxidoreductase | NAD + 5-Methyltetrahydrofolate <-> NADH + H+ + 5-10-Methylenetetrahydrofolate | cytosol | 1.5.1.20 | 1590_._191_._peg_._2380 | -

Genes: 1590_._191_._peg_._2380, 1590_._191_._peg_._301, 1590_._191_._peg_._1732, 1590_._191_._peg_._1225, 1590_._191_._peg_._327, 1590_._191_._peg_._464, 1590_._191_._peg_._1539